One subsystem of Path2Models BMID000000141634, a genome-scale metabolic model of Shewanella baltica (strain OS155 / ATCC BAA-1091): 25 reactions and 17 genes.
The model assigns no subsystems; reactions are grouped by the KEGG pathway of their KEGG reaction, so a group may be only a fragment of its pathway. Arrows are two-way because the pipeline did not curate directions.

reaction | equation | compartment | EC | gene rule | PMID
butanoyl-CoA:acetyl-CoA C-butanoyltransferase | CoA + 3-oxohexanoyl-CoA <=> acetyl-CoA(4-) + butanoyl-CoA | intracellular | 2.3.1.155, 2.3.1.16, 2.3.1.9 | Sbal_1495 or Sbal_0020 or Sbal_2761 | -
Hexanoyl-CoA:acetyl-CoA C-acyltransferase | CoA + 3-oxooctanoyl-CoA <=> acetyl-CoA(4-) + hexanoyl-CoA | intracellular | 2.3.1.155, 2.3.1.16, 2.3.1.9 | Sbal_0020 or Sbal_2761 | -
Octanoyl-CoA:acetyl-CoA C-acyltransferase | CoA + 3-oxodecanoyl-CoA <=> acetyl-CoA(4-) + octanoyl-CoA(4-) | intracellular | 2.3.1.155, 2.3.1.16, 2.3.1.9 | Sbal_0020 or Sbal_2761 | -
Decanoyl-CoA:acetyl-CoA C-acyltransferase | CoA + 3-oxolauroyl-CoA <=> acetyl-CoA(4-) + decanoyl-CoA | intracellular | 2.3.1.155, 2.3.1.16, 2.3.1.9 | Sbal_0020 or Sbal_2761 | -
Lauroyl-CoA:acetyl-CoA C-acyltransferase | CoA + 3-oxotetradecanoyl-CoA <=> acetyl-CoA(4-) + lauroyl-CoA(4-) | intracellular | 2.3.1.155, 2.3.1.16, 2.3.1.9 | Sbal_0020 or Sbal_2761 | -
myristoyl-CoA:acetylCoA C-myristoyltransferase | CoA + 3-oxopalmitoyl-CoA(4-) <=> acetyl-CoA(4-) + myristoyl-CoA(4-) | intracellular | 2.3.1.155, 2.3.1.16, 2.3.1.9 | Sbal_0020 or Sbal_2761 | -
trans-Tetradec-2-enoyl-CoA reductase | H(+) + NADPH + trans-tetradec-2-enoyl-CoA <=> myristoyl-CoA(4-) + NADP(+) | intracellular | 1.3.1.38, 1.3.1.8 | Sbal_2306 | -
hexadecanoyl-CoA:NADP+ trans-2-oxidoreductase | H(+) + (E)-hexadec-2-enoyl-CoA + NADPH <=> NADP(+) + palmitoyl-CoA | intracellular | 1.3.1.38, 1.3.1.8 | Sbal_2306 | -
trans-Dodec-2-enoyl-CoA reductase | H(+) + NADPH + trans-dodec-2-enoyl-CoA(4-) <=> lauroyl-CoA(4-) + NADP(+) | intracellular | 1.3.1.38, 1.3.1.8 | Sbal_2306 | -
trans-Dec-2-enoyl-CoA reductase | H(+) + trans-dec-2-enoyl-CoA + NADPH <=> decanoyl-CoA + NADP(+) | intracellular | 1.3.1.38, 1.3.1.8 | Sbal_2306 | -
trans-Oct-2-enoyl-CoA reductase | H(+) + NADPH + trans-oct-2-enoyl-CoA <=> octanoyl-CoA(4-) + NADP(+) | intracellular | 1.3.1.38, 1.3.1.8 | Sbal_2306 | -
trans-Hex-2-enoyl-CoA reductase | H(+) + NADPH + trans-hex-2-enoyl-CoA <=> NADP(+) + hexanoyl-CoA | intracellular | 1.3.1.38, 1.3.1.8 | Sbal_2306 | -
Palmitoyl-CoA hydrolase | H2O + palmitoyl-CoA <=> H(+) + palmitate + CoA | intracellular | 3.1.2.2, 3.1.2.22 | Sbal_2818 or Sbal_2688 or Sbal_0956 or Sbal_1864 or Sbal_4274 or MetaCyc_GCTA_2904_MONOMER | -
(S)-hydroxyhexanoyl-CoA:NAD+ oxidoreductase | H(+) + NADH(2-) + 3-oxohexanoyl-CoA <=> (S)-3-hydroxyhexanoyl-CoA + NAD(+) | intracellular | 1.1.1.211, 1.1.1.35 | Sbal_0021 or Sbal_2760 | -
(S)-Hydroxyhexanoyl-CoA hydro-lyase | H2O + trans-hex-2-enoyl-CoA <=> (S)-3-hydroxyhexanoyl-CoA | intracellular | 4.2.1.-, 4.2.1.17, 4.2.1.74 | Sbal_0021 or Sbal_2760 | -
(S)-hydroxyoctanoyl-CoA:NAD+ oxidoreductase | H(+) + NADH(2-) + 3-oxooctanoyl-CoA <=> (S)-3-hydroxyoctanoyl-CoA + NAD(+) | intracellular | 1.1.1.211, 1.1.1.35 | Sbal_0021 or Sbal_2760 | -
(S)-Hydroxyoctanoyl-CoA hydro-lyase | H2O + trans-oct-2-enoyl-CoA <=> (S)-3-hydroxyoctanoyl-CoA | intracellular | 4.2.1.17, 4.2.1.74 | Sbal_0021 or Sbal_2760 | -
(S)-hydroxydecanoyl-CoA:NAD+ oxidoreductase | H(+) + NADH(2-) + 3-oxodecanoyl-CoA <=> (S)-3-hydroxydecanoyl-CoA + NAD(+) | intracellular | 1.1.1.211, 1.1.1.35 | Sbal_0021 or Sbal_2760 | -
(S)-Hydroxydecanoyl-CoA hydro-lyase | H2O + trans-dec-2-enoyl-CoA <=> (S)-3-hydroxydecanoyl-CoA | intracellular | 4.2.1.17, 4.2.1.74 | Sbal_0021 or Sbal_2760 or MetaCyc_GCTA_1525_MONOMER or MetaCyc_GCTA_2916_MONOMER or MetaCyc_GCTA_3694_MONOMER or MetaCyc_GCTA_547_MONOMER or MetaCyc_GCTA_1524_MONOMER | -
(S)-3-hydroxydodecanoyl-CoA:NAD+ oxidoreductase | H(+) + NADH(2-) + 3-oxolauroyl-CoA <=> (S)-3-hydroxylauroyl-CoA + NAD(+) | intracellular | 1.1.1.211, 1.1.1.35 | Sbal_0021 or Sbal_2760 | -
(S)-3-Hydroxydodecanoyl-CoA hydro-lyase | H2O + trans-dodec-2-enoyl-CoA(4-) <=> (S)-3-hydroxylauroyl-CoA | intracellular | 4.2.1.17, 4.2.1.74 | Sbal_0021 or Sbal_2760 | -
(S)-3-Hydroxytetradecanoyl-CoA:NAD+ oxidoreductase | H(+) + NADH(2-) + 3-oxotetradecanoyl-CoA <=> (S)-3-hydroxytetradecanoyl-CoA + NAD(+) | intracellular | 1.1.1.211, 1.1.1.35 | Sbal_0021 or Sbal_2760 | -
(S)-3-Hydroxytetradecanoyl-CoA hydro-lyase | H2O + trans-tetradec-2-enoyl-CoA <=> (S)-3-hydroxytetradecanoyl-CoA | intracellular | 4.2.1.17, 4.2.1.74 | Sbal_0021 or Sbal_2760 | -
(S)-3-Hydroxyhexadecanoyl-CoA:NAD+ oxidoreductase | H(+) + NADH(2-) + 3-oxopalmitoyl-CoA(4-) <=> NAD(+) + (S)-3-hydroxypalmitoyl-CoA | intracellular | 1.1.1.211, 1.1.1.35 | Sbal_0021 or Sbal_2760 | -
(S)-3-Hydroxyhexadecanoyl-CoA hydro-lyase | H2O + (E)-hexadec-2-enoyl-CoA <=> (S)-3-hydroxypalmitoyl-CoA | intracellular | 4.2.1.17, 4.2.1.74 | Sbal_0021 or Sbal_2760 | -

Subsystem: Fatty acid elongation